# Cardiolipin Biosynthesis CL(i-14:0/20:0/i-20:0/24:0) (PW248069)

Organism: Homo sapiens
Category: Metabolic

## Description
Cardiolipin (CL) is an important component of the inner mitochondrial membrane where it constitutes about 20% of the total lipid composition. It is essential for the optimal function of numerous enzymes that are involved in mitochondrial energy metabolism (Wikipedia). Cardiolipin biosynthesis occurs mainly in the mitochondria, but there also exists an alternative synthesis route for CDP-diacylglycerol that takes place in the endoplasmic reticulum. This second route may supplement this pathway. All membrane-localized enzymes are coloured dark green in the image. First, dihydroxyacetone phosphate (or glycerone phosphate) from glycolysis is used by the cytosolic enzyme glycerol-3-phosphate dehydrogenase [NAD(+)] to synthesize sn-glycerol 3-phosphate. Second, the mitochondrial outer membrane enzyme glycerol-3-phosphate acyltransferase esterifies an acyl-group to the sn-1 position of sn-glycerol 3-phosphate to form 1-acyl-sn-glycerol 3-phosphate (lysophosphatidic acid or LPA). Third, the enzyme 1-acyl-sn-glycerol-3-phosphate acyltransferase converts LPA into phosphatidic acid (PA or 1,2-diacyl-sn-glycerol 3-phosphate) by esterifying an acyl-group to the sn-2 position of the glycerol backbone. PA is then transferred to the inner mitochondrial membrane to continue cardiolipin synthesis. Fourth, magnesium-dependent phosphatidate cytidylyltransferase catalyzes the conversion of PA into CDP-diacylglycerol. Fifth, CDP-diacylglycerol--glycerol-3-phosphate 3-phosphatidyltransferase synthesizes phosphatidylglycerophosphate (PGP). Sixth, phosphatidylglycerophosphatase and protein-tyrosine phosphatase dephosphorylates PGP to form phosphatidylglycerol (PG). Last, cardiolipin synthase catalyzes the synthesis of cardiolipin by transferring a phosphatidyl group from a second CDP-diacylglycerol to PG. It requires a divalent metal cation cofactor.

## Reactions among these elements
1. Dihydroxyacetone phosphate + NADH => Glycerol 3-phosphate + NAD; enzyme: Glycerol-3-phosphate dehydrogenase [NAD(+)], cytoplasmic (GPD1)
2. Isotetradecanoyl-CoA + Glycerol 3-phosphate => Coenzyme A + LysoPA(i-14:0/0:0); enzyme: Glycerol-3-phosphate acyltransferase (GPAM)

## Proteins
Glycerol-3-phosphate dehydrogenase [NAD(+)], cytoplasmic (GPD1, P21695); 1-Acyl-sn-glycerol-3-phosphate acyltransferase epsilon (AGPAT5, Q9NUQ2); Phosphatidate cytidylyltransferase 2 (CDS2, O95674); CDP-diacylglycerol--glycerol-3-phosphate 3-phosphatidyltransferase, mitochondrial (PGS1, Q32NB8); Phosphatidylglycerophosphatase and protein-tyrosine phosphatase 1 (PTPMT1, Q8WUK0); Cardiolipin synthase (CRLS1, Q9UJA2); Glycerol-3-phosphate acyltransferase

## Genes in the diagram
GPAM

## Metabolites
Coenzyme A; Cytidine monophosphate; Cytidine triphosphate; Dihydroxyacetone phosphate; Eicosanoyl-CoA; Glycerol 3-phosphate; Hydrogen Ion; Isotetradecanoyl-CoA; LysoPA(i-14:0/0:0); NAD; NADH; PG(16:0/16:0); Phosphate; Pyrophosphate; Water

## References
PMID 16678169, PMID 21173190, PMID 22409430, PMID 18238778, PMID 16460752